One subsystem of reconC (resendislab/Modeling_Heterogeneity_Cancer_Metabolism_MICOM), a genome-scale metabolic model of Homo sapiens: 7 reactions and 7 genes.

1. serine C-palmitoyltransferase, EC 2.3.1.50
   H+ + L-serine + palmitoyl-CoA(4-) -> CO2 + 3-dehydrosphinganinium(1+) + coenzyme A(4-)  (cytoplasm)
   Genes: SPTLC1 and SPTLC2 and SPTLC3

2. 3-Dehydrosphinganine reductase, EC 1.1.1.102
   H+ + NADPH(4-) + 3-dehydrosphinganinium(1+) -> NADP(3-) + sphinganine(1+)  (cytoplasm)
   Genes: KDSR

3. dihydroceramide desaturase
   NADP(3-) + dihydroceramide -> H+ + NADPH(4-) + N-acylsphingosine  (cytoplasm)
   Genes: DEGS1 or DEGS1 or DEGS2
   Evidence: PMID 9188692

4. Sphingomyelin synthase (homo sapiens)
   phosphatidylcholine + N-acylsphingosine + H+ -> diglyceride + sphingomyelin d18:1(1+)  (cytoplasm)
   Genes: SGMS1
   Evidence: PMID 14685263

5. sphingomyelin deacylase
   H2O + sphingomyelin d18:1(1+) -> fatty acid anion + sphingosylphosphocholine acid + H+  (cytoplasm)
   Evidence: PMID 12069827
   Note: limited details on mechanism, localization, etc. See PMID: 12069827 NJ

6. dihydrosphingosine N-acyltransferase
   sphinganine(1+) + fatty acyl-CoA -> 5 H+ + coenzyme A(4-) + dihydroceramide  (cytoplasm)
   Note: CoA transfer not explicitly in rxn (accounted for in Rtotal rxn -> ARTF) NJ

7. dihydroceramide desaturase
   dihydroceramide + FAD -> N-acylsphingosine + FADH2(2-)  (cytoplasm)
   Genes: DEGS1 or DEGS1 or DEGS2
   Evidence: PMID 9188692

Subsystem: Sphingolipid metabolism